One subsystem of Path2Models BMID000000141884, a genome-scale metabolic model of Mycobacterium paratuberculosis (strain ATCC BAA-968 / K-10): 4 reactions and 24 genes.
The model assigns no subsystems; reactions are grouped by the KEGG pathway of their KEGG reaction, so a group may be only a fragment of its pathway. Arrows are two-way because the pipeline did not curate directions.

1. (S)-3-hydroxyacyl-CoA:NAD+ oxidoreductase, EC 1.1.1.157, 1.1.1.35
   H(+) + NADH(2-) + 3-oxoadipyl-CoA(5-) <-> 3-hydroxyadipyl-CoA + NAD(+)  (intracellular)
   Genes: MAP3962 or MAP0790

2. (3S)-3-hydroxyacyl-CoA hydro-lyase, EC 4.2.1.17
   H2O + 2,3-didehydroadipoyl-CoA <-> 3-hydroxyadipyl-CoA  (intracellular)
   Genes: MAP0249c or MAP0516c or MAP0549c or MAP0576 or MAP0840 or MAP0909c or MAP1017c or MAP1018c or MAP1197 or MAP2306 or MAP2639 or MAP2800 or MAP2904 or MAP3087c or MAP3658 or MAP3949c or MAP4102c or MAP4134 or MAP4136 or MAP0790

3. R06943, EC 1.3.99.-
   FAD + cis-3,4-dehydroadipyl-CoA <-> FADH2 + 2,3-didehydroadipoyl-CoA  (intracellular)
   Genes: MAP2409

4. R06944, EC 6.2.1.-
   diphosphate(3-) + AMP + cis-3,4-dehydroadipyl-CoA <-> CoA + adipate(2-) + ATP  (intracellular)
   Genes: MAP1260 or MAP1709c

Genes: MAP0249c, MAP0516c, MAP0549c, MAP0576, MAP0840, MAP0909c, MAP1017c, MAP1018c, MAP1197, MAP2306, MAP2639, MAP2800, MAP2904, MAP3087c, MAP3658, MAP3949c, MAP4102c, MAP4134, MAP4136, MAP0790, MAP3962, MAP2409, MAP1260, MAP1709c

Subsystem: Caprolactam degradation